heme b biosynthesis V (aerobic) in Thalassiosira pseudonana
Subsystem of 16bestgem Thalassiosira pseudonana, a genome-scale metabolic model of Thalassiosira pseudonana. It holds 3 reactions and 12 genes.

reaction | equation | compartment | EC | gene rule | PMID
PROTOHEMEFERROCHELAT-RXN: Protoporphyrin ferro-lyase | protoheme + 2 H+ ⇌ protoporphyrin IX + Fe2+ | cytosol | - | (THAPSDRAFT_24601 and THAPSDRAFT_24431) or (THAPSDRAFT_270314) or (THAPSDRAFT_268256) | -
UROGENDECARBOX-RXN: uroporphyrinogen III decarboxylase | uroporphyrinogen-III + 4 H+ → coproporphyrinogen III + 4 CO2 | cytosol | - | (THAPSDRAFT_bd1150 and THAPSDRAFT_3974) or (THAPSDRAFT_270346) or (THAPSDRAFT_719) or (THAPSDRAFT_9021) | -
RXN0-1461: coproporphyrinogen III oxidase, chloroplast targeted | coproporphyrinogen III + dioxygen + 2 H+ → protoporphyrinogen IX + 2 CO2 + 2 H2O | cytosol | - | (THAPSDRAFT_38022) or (THAPSDRAFT_31012) or (THAPSDRAFT_31012 and THAPSDRAFT_38022) or (THAPSDRAFT_260604) | -

Genes: THAPSDRAFT_24601, THAPSDRAFT_24431, THAPSDRAFT_270314, THAPSDRAFT_268256, THAPSDRAFT_38022, THAPSDRAFT_31012, THAPSDRAFT_260604, THAPSDRAFT_bd1150, THAPSDRAFT_3974, THAPSDRAFT_270346, THAPSDRAFT_719, THAPSDRAFT_9021